Streptomycin biosynthesis - Bacillus thuringiensis serovar chinensis CT-43
KEGG pathway btc00521
Organism: Bacillus thuringiensis serovar chinensis CT-43 (Prokaryotes > Bacteria > Bacilli > Bacillus)
The steps and any description are KEGG's general ones. This genome's genes are matched to them by orthology.
Class: Metabolism > Biosynthesis of other secondary metabolites

[dTDP-L-Rha biosynthesis, Glc-1P => dTDP-L-Rha (module M00793, complete in this genome)]
1) D-Glucose 1-phosphate => dTDP-glucose. dTTP + D-Glucose 1-phosphate <=> Diphosphate + dTDP-glucose (R02328, EC 2.7.7.24). Catalysed by glucose-1-phosphate thymidylyltransferase: CT43_CH1150.
2) dTDP-glucose => dTDP-4-oxo-6-deoxy-D-glucose. dTDP-glucose <=> dTDP-4-oxo-6-deoxy-D-glucose + H2O (R06513, EC 4.2.1.46). Catalysed by dTDP-glucose 4,6-dehydratase: rfbB (CT43_CH1152).
3) dTDP-4-oxo-6-deoxy-D-glucose <=> dTDP-4-dehydro-beta-L-rhamnose (R06514, EC 5.1.3.13). Catalysed by dTDP-4-dehydrorhamnose 3,5-epimerase: rfbC (CT43_CH1151).
4) dTDP-4-dehydro-beta-L-rhamnose => dTDP-L-rhamnose. dTDP-L-rhamnose + NADP+ <=> dTDP-4-dehydro-beta-L-rhamnose + NADPH + H+ (R02777, EC 1.1.1.133). Catalysed by dTDP-4-dehydrorhamnose reductase: rfbD (CT43_CH1153).

[Further reactions]
- D-Glucose 1-phosphate <=> D-Glucose 6-phosphate (R08639, EC 5.4.2.2). Catalysed by phosphoglucomutase: CT43_CH4922.
- 1D-myo-Inositol 3-phosphate => myo-Inositol. 1D-myo-Inositol 3-phosphate + H2O <=> myo-Inositol + Orthophosphate (R01187, EC 3.1.3.25). Catalysed by myo-inositol-1(or 4)-monophosphatase: CT43_CH3964.
- D-Glucose => D-Glucose 6-phosphate. ATP + D-Glucose <=> ADP + D-Glucose 6-phosphate (R00299, EC 2.7.1.2). Catalysed by glucokinase: glcK (CT43_CH4279).

[Modules complete in this genome]
- dTDP-L-Rha biosynthesis, Glc-1P => dTDP-L-Rha (M00793)
